One subsystem of B_wexlerae (DriesClose/Validation-PaRMMoSaHN), a genome-scale metabolic model of an organism or community that the file does not name: 22 reactions and 6 genes.

1. D-Ribulose-5-phosphate 3-epimerase, EC 5.1.3.1
   D-Ribulose5-phosphate ⇌ D-Xylulose5-phosphate  (cytosol)
   Genes: KMAKEL_12820
   KEGG R01529; MetaNetX MNXR104083

2. ATP:Sedoheptulose 7-phosphate 1-phosphotransferase, EC 2.7.1.11
   ATP + Sedoheptulose7-phosphate → H+ + ADP + Sedoheptulose 1,7-bisphosphate  (cytosol)
   Genes: KMAKEL_06365 or KMAKEL_07600
   KEGG R01843; MetaNetX MNXR102510

3. Sedoheptulose 1,7-bisphosphate D-glyceraldehyde-3-phosphate-lyase, EC 4.1.2.13, 4.1.2.7
   Sedoheptulose 1,7-bisphosphate ⇌ Glycerone-phosphate + D-Erythrose4-phosphate  (cytosol)
   Genes: KMAKEL_03410
   KEGG R01829; MetaNetX MNXR99461

4. D-fructose-1,6-bisphosphate D-glyceraldehyde-3-phosphate-lyase (glycerone-phosphate-forming), EC 4.1.2.13, 4.1.2.7
   D-fructose-1,6-bisphosphate ⇌ Glycerone-phosphate + Glyceraldehyde3-phosphate  (cytosol)
   Genes: KMAKEL_03410
   KEGG R01068; MetaNetX MNXR99459

5. D-Fructose 1-phosphate D-glyceraldehyde-3-phosphate-lyase, EC 4.1.2.13, 4.1.2.7
   D-fructose-1-phosphate ⇌ Glycerone-phosphate + D-Glyceraldehyde  (cytosol)
   Genes: KMAKEL_03410
   KEGG R02568; MetaNetX MNXR99460

6. beta-D-fructose-1,6-bisphosphate D-glyceraldehyde-3-phosphate-lyase (glycerone-phosphate-forming), EC 4.1.2.13, 4.1.2.7
   1,6-di-O-phosphonato-beta-D-fructofuranose ⇌ Glycerone-phosphate + Glyceraldehyde3-phosphate  (cytosol)
   Genes: KMAKEL_03410

7. sedoheptulose-7-phosphate:D-glyceraldehyde-3-phosphate glyceronetransferase, EC 2.2.1.2
   Glyceraldehyde3-phosphate + Sedoheptulose7-phosphate ⇌ D-fructose-6-phosphate + D-Erythrose4-phosphate  (cytosol)
   Genes: KMAKEL_06340
   KEGG R08575; MetaNetX MNXR112107

8. ATP:D-fructose-6-phosphate 1-phosphotransferase, EC 2.7.1.11
   ATP + D-fructose-6-phosphate → H+ + ADP + D-fructose-1,6-bisphosphate  (cytosol)
   Genes: KMAKEL_06365 or KMAKEL_07600
   KEGG R00756; MetaNetX MNXR106666

9. CTP:D-fructose-6-phosphate 1-phosphotransferase, EC 2.7.1.11
   CTP + D-fructose-6-phosphate → H+ + CDP + D-fructose-1,6-bisphosphate  (cytosol)
   Genes: KMAKEL_06365 or KMAKEL_07600
   KEGG R00767; MetaNetX MNXR106674

10. UTP:D-fructose-6-phosphate 1-phosphotransferase, EC 2.7.1.11
   UTP + D-fructose-6-phosphate → H+ + UDP + D-fructose-1,6-bisphosphate  (cytosol)
   Genes: KMAKEL_06365 or KMAKEL_07600
   KEGG R00769; MetaNetX MNXR106676

11. ITP:D-fructose-6-phosphate 1-phosphotransferase, EC 2.7.1.11
   ITP + D-fructose-6-phosphate → H+ + IDP + D-fructose-1,6-bisphosphate  (cytosol)
   Genes: KMAKEL_06365 or KMAKEL_07600
   KEGG R00770; MetaNetX MNXR106677

12. CTP:Sedoheptulose 7-phosphate 1-phosphotransferase, EC 2.7.1.11
   CTP + Sedoheptulose7-phosphate → H+ + CDP + Sedoheptulose 1,7-bisphosphate  (cytosol)
   Genes: KMAKEL_06365 or KMAKEL_07600

13. UTP:Sedoheptulose 7-phosphate 1-phosphotransferase, EC 2.7.1.11
   UTP + Sedoheptulose7-phosphate → H+ + UDP + Sedoheptulose 1,7-bisphosphate  (cytosol)
   Genes: KMAKEL_06365 or KMAKEL_07600

14. ITP:Sedoheptulose 7-phosphate 1-phosphotransferase, EC 2.7.1.11
   ITP + Sedoheptulose7-phosphate → H+ + IDP + Sedoheptulose 1,7-bisphosphate  (cytosol)
   Genes: KMAKEL_06365 or KMAKEL_07600

15. ATP:D-tagatose-6-phosphate 1-phosphotransferase, EC 2.7.1.11
   ATP + D-Tagatose 6-phosphate → H+ + ADP + D-Tagatose 1,6-biphosphate  (cytosol)
   Genes: KMAKEL_06365 or KMAKEL_07600 or KMAKEL_17860
   KEGG R03236; MetaNetX MNXR102509

16. CTP:D-Tagatose 6-phosphate 1-phosphotransferase, EC 2.7.1.11
   CTP + D-Tagatose 6-phosphate → H+ + CDP + D-Tagatose 1,6-biphosphate  (cytosol)
   Genes: KMAKEL_06365 or KMAKEL_07600
   KEGG R03237; MetaNetX MNXR108039

17. UTP:D-Tagatose 6-phosphate 1-phosphotransferase, EC 2.7.1.11
   UTP + D-Tagatose 6-phosphate → H+ + UDP + D-Tagatose 1,6-biphosphate  (cytosol)
   Genes: KMAKEL_06365 or KMAKEL_07600
   KEGG R03238; MetaNetX MNXR108040

18. ITP:D-Tagatose 6-phosphate 1-phosphotransferase, EC 2.7.1.11
   ITP + D-Tagatose 6-phosphate → H+ + IDP + D-Tagatose 1,6-biphosphate  (cytosol)
   Genes: KMAKEL_06365 or KMAKEL_07600
   KEGG R03239; MetaNetX MNXR108041

19. CTP:D-fructose-6-phosphate 1-phosphotransferase, EC 2.7.1.11
   CTP + 6-O-phosphonato-beta-D-fructofuranose → H+ + CDP + 1,6-di-O-phosphonato-beta-D-fructofuranose  (cytosol)
   Genes: KMAKEL_06365 or KMAKEL_07600

20. UTP:D-fructose-6-phosphate 1-phosphotransferase, EC 2.7.1.11
   UTP + 6-O-phosphonato-beta-D-fructofuranose → H+ + UDP + 1,6-di-O-phosphonato-beta-D-fructofuranose  (cytosol)
   Genes: KMAKEL_06365 or KMAKEL_07600

21. ITP:D-fructose-6-phosphate 1-phosphotransferase, EC 2.7.1.11
   ITP + 6-O-phosphonato-beta-D-fructofuranose → H+ + IDP + 1,6-di-O-phosphonato-beta-D-fructofuranose  (cytosol)
   Genes: KMAKEL_06365 or KMAKEL_07600

22. ATP:D-fructose-6-phosphate 1-phosphotransferase, EC 2.7.1.11
   ATP + 6-O-phosphonato-beta-D-fructofuranose → H+ + ADP + 1,6-di-O-phosphonato-beta-D-fructofuranose  (cytosol)
   Genes: KMAKEL_06365 or KMAKEL_07600

Subsystem: formaldehyde assimilation II (assimilatory RuMP Cycle)